Fatty acid elongation in Nitrobacter hamburgensis X14
Subsystem of KBase model GCF_000013885.1, a genome-scale metabolic model of Nitrobacter hamburgensis X14. It holds 17 reactions and 5 genes.
The model file names no subsystems; reactions are grouped by the subsystem or pathway that their identifiers have in BiGG, VMH, KEGG or MetaCyc, so a group may be only a fragment of its pathway.

1. (S)-3-Hydroxyhexadecanoyl-CoA:NAD+ oxidoreductase (rxn03239_c0), EC 1.1.1.211, 1.1.1.35
   NAD + (S)-3-Hydroxyhexadecanoyl-CoA <=> NADH + H+ + 3-Oxopalmitoyl-CoA  (cytosol)
   Genes: NHAM_RS14025 and NHAM_RS05540

2. myristoyl-CoA:acetylCoA C-myristoyltransferase (rxn02804_c0), EC 2.3.1.155, 2.3.1.16
   Acetyl-CoA + Myristoyl-CoA <=> CoA + 3-Oxopalmitoyl-CoA  (cytosol)
   Genes: NHAM_RS05535 and NHAM_RS01870

3. Hexanoyl-CoA:acetyl-CoA C-acyltransferase (rxn03248_c0), EC 2.3.1.16
   Acetyl-CoA + Hexanoyl-CoA <=> CoA + 3-Oxooctanoyl-CoA  (cytosol)
   Genes: NHAM_RS05535 and NHAM_RS01870

4. (S)-Hydroxyoctanoyl-CoA:NAD+ oxidoreductase (rxn03246_c0), EC 1.1.1.211, 1.1.1.35
   NAD + (S)-Hydroxyoctanoyl-CoA <=> NADH + H+ + 3-Oxooctanoyl-CoA  (cytosol)
   Genes: NHAM_RS14025 and NHAM_RS05540

5. (S)-Hydroxydecanoyl-CoA hydro-lyase (rxn03245_c0), EC 4.2.1.17, 4.2.1.74
   (S)-Hydroxydecanoyl-CoA <=> H2O + (2E)-Decenoyl-CoA  (cytosol)
   Genes: NHAM_RS04040 and NHAM_RS05540

6. (S)-3-Hydroxydodecanoyl-CoA hydro-lyase (rxn02911_c0), EC 4.2.1.17, 4.2.1.74
   (S)-3-Hydroxydodecanoyl-CoA <=> H2O + (2E)-Dodecenoyl-CoA  (cytosol)
   Genes: NHAM_RS04040 and NHAM_RS05540

7. (S)-3-Hydroxytetradecanoyl-CoA:NAD+ oxidoreductase (rxn06777_c0), EC 1.1.1.211, 1.1.1.35
   NAD + (S)-3-Hydroxytetradecanoyl-CoA <=> NADH + H+ + 3-Oxotetradecanoyl-CoA  (cytosol)
   Genes: NHAM_RS14025 and NHAM_RS05540

8. Lauroyl-CoA:acetyl-CoA C-acyltransferase (rxn06510_c0), EC 2.3.1.16
   Acetyl-CoA + Lauroyl-CoA <=> CoA + 3-Oxotetradecanoyl-CoA  (cytosol)
   Genes: NHAM_RS05535 and NHAM_RS01870

9. (S)-3-Hydroxyhexadecanoyl-CoA hydro-lyase (rxn03240_c0), EC 4.2.1.17, 4.2.1.74
   (S)-3-Hydroxyhexadecanoyl-CoA <=> H2O + (2E)-Hexadecenoyl-CoA  (cytosol)
   Genes: NHAM_RS04040 and NHAM_RS05540

10. (S)-Hydroxydecanoyl-CoA:NAD+ oxidoreductase (rxn03244_c0), EC 1.1.1.211, 1.1.1.35
   NAD + (S)-Hydroxydecanoyl-CoA <=> NADH + H+ + 3-Oxodecanoyl-CoA  (cytosol)
   Genes: NHAM_RS14025 and NHAM_RS05540

11. Octanoyl-CoA:acetyl-CoA C-acyltransferase (rxn02680_c0), EC 2.3.1.16
   Acetyl-CoA + Octanoyl-CoA <=> CoA + 3-Oxodecanoyl-CoA  (cytosol)
   Genes: NHAM_RS05535 and NHAM_RS01870

12. (S)-Hydroxyoctanoyl-CoA hydro-lyase (rxn03247_c0), EC 4.2.1.17, 4.2.1.74
   (S)-Hydroxyoctanoyl-CoA <=> H2O + (2E)-Octenoyl-CoA  (cytosol)
   Genes: NHAM_RS04040 and NHAM_RS05540

13. Decanoyl-CoA:acetyl-CoA C-acyltransferase (rxn03243_c0), EC 2.3.1.16
   Acetyl-CoA + Decanoyl-CoA <=> CoA + 3-Oxododecanoyl-CoA  (cytosol)
   Genes: NHAM_RS05535 and NHAM_RS01870

14. (S)-3-Hydroxydodecanoyl-CoA:NAD+ oxidoreductase (rxn03242_c0), EC 1.1.1.211, 1.1.1.35
   NAD + (S)-3-Hydroxydodecanoyl-CoA <=> NADH + H+ + 3-Oxododecanoyl-CoA  (cytosol)
   Genes: NHAM_RS14025 and NHAM_RS05540

15. (S)-Hydroxyhexanoyl-CoA:NAD+ oxidoreductase (rxn03249_c0), EC 1.1.1.211, 1.1.1.35
   NAD + (S)-Hydroxyhexanoyl-CoA <=> NADH + H+ + 3-Oxohexanoyl-CoA  (cytosol)
   Genes: NHAM_RS14025 and NHAM_RS05540

16. butanoyl-CoA:acetyl-CoA C-butanoyltransferase (rxn00874_c0), EC 2.3.1.16, 2.3.1.9
   Acetyl-CoA + Butyryl-CoA <=> CoA + 3-Oxohexanoyl-CoA  (cytosol)
   Genes: (NHAM_RS05535 and NHAM_RS01870) or (NHAM_RS05535 and NHAM_RS01870)

17. (S)-3-Hydroxytetradecanoyl-CoA hydro-lyase (rxn03241_c0), EC 4.2.1.17, 4.2.1.74
   (S)-3-Hydroxytetradecanoyl-CoA <=> H2O + (2E)-Tetradecenoyl-CoA  (cytosol)
   Genes: NHAM_RS04040 and NHAM_RS05540

Genes: NHAM_RS14025, NHAM_RS05540, NHAM_RS05535, NHAM_RS01870, NHAM_RS04040